Lysine metabolism in Escherichia coli FVEC1302
Subsystem of AGORA2 Escherichia coli FVEC1302, a genome-scale metabolic model of Escherichia coli FVEC1302, version 2.01. It holds 21 reactions and 24 genes.

1. Lysine biosynthesis AAA pathway 2/AcetylCoA to Lysine
   N2-Acetyl-L-aminoadipyl-delta-phosphate + NADPH → N2-Acetyl-L-aminoadipate semialdehyde + NADP+ + phosphate  (cytosol)
   Genes: ECFG_RS03275 or WP_000799946.1 or WP_001289182.1

2. N2-(D-1-carboxylethyl)-L-lysine:NADP+ oxidoreductase (L-lysine-forming)
   H2O + Lysopine + NADP+ ⇌ H+ + L-lysine + NADPH + Pyruvate  (cytosol)
   Genes: ECFG_RS19820 or WP_001304841.1

3. Lysine 2,3-aminomutase (EC 5.4.3.2)
   L-lysine ⇌ (3S)-3,6-Diaminohexanoate  (cytosol)
   Genes: ECFG_RS23730

4. lysine decarboxylase, EC 4.1.1.18
   H+ + L-lysine → 1,5-Diaminopentane + CO2  (cytosol)
   Genes: (WP_001295380.1 or WP_000978649.1) or ECFG_RS23805 or ECFG_RS21400

5. Cadaverine aminotranferase
   1,5-Diaminopentane + 2-Oxoglutarate → L-glutamate + H2O + H+ + Piperideine  (cytosol)

6. 5-aminopentanoate:2-oxoglutarate aminotransferase, EC 2.6.1.48
   5-Aminopentanoate + 2-Oxoglutarate ⇌ L-glutamate + 5-Oxopentanoate  (cytosol)

7. succinyldiaminopimelate transaminase, EC 2.6.1.17
   2-Oxoglutarate + N-Succinyl-LL-2,6-diaminoheptanedioate ⇌ L-glutamate + N-Succinyl-2-L-amino-6-oxoheptanedioate  (cytosol)
   Genes: 656379.3.4634_8.peg

8. glutarate-semialdehyde:NAD+ oxidoreductase, EC 1.2.1.20
   H2O + NAD+ + 5-Oxopentanoate ⇌ Glutarate + 2 H+ + NADH  (cytosol)

9. glutaryl-CoA synthetase, EC 6.2.1.6
   ATP + CoA + Glutarate → ADP + glutaryl-CoA(5-) + phosphate  (cytosol)

10. Piperideine dehydrogenase, EC 1.5.1
   2 H2O + NAD+ + Piperideine → 5-Aminopentanoate + H+ + NADH  (cytosol)

11. Lysine racemase
   L-lysine ⇌ D-lysine  (cytosol)
   Genes: ECFG_RS01030 or ECFG_RS09460

12. D-2,6-Diaminohexanoic acid 5,6-aminomutase
   D-lysine ⇌ 2,5-Diaminohexanoate  (cytosol)
   Genes: WP_000045291.1

13. 4-hydroxy-tetrahydrodipicolinate synthase
   L-Aspartate 4-semialdehyde + Pyruvate ⇌ 4-hydroxy-tetrahydrodipicolinate + H2O + H+  (cytosol)
   Genes: 656379.3.3053.peg

14. 4-hydroxy-tetrahydrodipicolinate reductase
   4-hydroxy-tetrahydrodipicolinate + H+ + NADH ⇌ H2O + NAD+ + 2,3,4,5-Tetrahydrodipicolinate  (cytosol)
   Genes: 656379.3.265.peg

15. tetrahydrodipicolinate succinylase, EC 2.3.1.117
   H2O + Succinyl-CoA + 2,3,4,5-Tetrahydrodipicolinate → CoA + N-Succinyl-2-L-amino-6-oxoheptanedioate  (cytosol)
   Genes: 656379.3.408.peg

16. N-acetyl-L,L-diaminopimelate deacetylase, EC 3.5.1.47
   H2O + N6-Acetyl-LL-2,6-diaminoheptanedioate ⇌ LL-2,6-Diaminoheptanedioate + Acetate  (cytosol)
   Genes: 656379.3.5042_17.peg

17. diaminopimelate epimerase, EC 5.1.1.7
   LL-2,6-Diaminoheptanedioate ⇌ meso-2,6-Diaminoheptanedioate  (cytosol)
   Genes: WP_001160654.1 or ECFG_RS01210

18. diaminopimelate decarboxylase, EC 4.1.1.20
   meso-2,6-Diaminoheptanedioate + H+ → CO2 + L-lysine  (cytosol)
   Genes: 656379.3.2689_21.peg or 656379.3.5058_22.peg

19. HMR 6975, EC 2.1.1.43
   S-Adenosyl-L-methionine + Peptidyl-L-lysine → Protein N6-Methyl-L-Lysine + S-Adenosyl-L-homocysteine  (cytosol)
   Genes: ECFG_RS09990

20. S-Adenosyl-L-Methionine:Cytochrome-C-L-Lysine N6-Methyltransferase, EC 2.1.1.43
   Protein N6-Methyl-L-Lysine + S-Adenosyl-L-methionine → Protein N6,N6-dimethyl-L-lysine + S-Adenosyl-L-homocysteine  (cytosol)
   Genes: ECFG_RS09990

21. succinyl-diaminopimelate desuccinylase, EC 3.5.1.18
   H2O + N-Succinyl-LL-2,6-diaminoheptanedioate → LL-2,6-Diaminoheptanedioate + Succinate  (cytosol)
   Genes: 656379.3.3045.peg

Genes: 656379.3.265.peg, 656379.3.3053.peg, ECFG_RS03275, WP_000799946.1, WP_001289182.1, ECFG_RS19820, WP_001304841.1, WP_000045291.1, 656379.3.5042_17.peg, 656379.3.2689_21.peg, 656379.3.5058_22.peg, WP_001160654.1, ECFG_RS01210, ECFG_RS09990, ECFG_RS23730, WP_001295380.1, WP_000978649.1, ECFG_RS23805, ECFG_RS21400, ECFG_RS01030, ECFG_RS09460, 656379.3.3045.peg, 656379.3.4634_8.peg, 656379.3.408.peg